Pyrimidine synthesis in Streptococcus agalactiae str Gottschalk 1003A
Subsystem of AGORA2 Streptococcus agalactiae str Gottschalk 1003A, a genome-scale metabolic model of Streptococcus agalactiae str Gottschalk 1003A, version 2.01. It holds 22 reactions and 21 genes.

- 2 ATP + L-glutamine + H2O + Bicarbonate → 2 ADP + Carbamoyl phosphate + L-glutamate + 2 H+ + phosphate in the cytosol. Carbamoyl-Phosphate Synthase (Glutamine-Hydrolysing) (EC 6.3.5.5), encoded by 1154888.3.1297_4.peg or 1154888.3.1298_1.peg or 1154888.3.1753_1.peg or 1154888.3.1754_4.peg. Rhea 18636; KEGG R00575; MetaNetX MNXR96485.
- L-aspartate + Carbamoyl phosphate → N-Carbamoyl-L-aspartate + H+ + phosphate in the cytosol. aspartate carbamoyltransferase (EC 2.1.3.2), encoded by 1154888.3.1755_5.peg. Rhea 20016; KEGG R01397; MetaNetX MNXR96080.
- (S)-dihydroorotate + H2O ⇌ N-Carbamoyl-L-aspartate + H+ in the cytosol. Dihydroorotase (EC 3.5.2.3), encoded by 1154888.3.1735_6.peg or 1154888.3.1756_6.peg or 1154888.3.2045_6.peg. Rhea 24299; KEGG R01993; MetaNetX MNXR97428.
- ATP + L-glutamine + H2O + UTP → ADP + CTP + L-glutamate + 2 H+ + phosphate in the cytosol. CTP Synthase (Glutamine) (EC 6.3.4.2), encoded by 1154888.3.999_19.peg. Rhea 26429; KEGG R00573; MetaNetX MNXR96945.
- (S)-dihydroorotate + Fumarate → Orotate + Succinate in the cytosol. Fumarate dependent DHORD (EC 1.3.98.1), encoded by 1154888.3.14_9.peg.
- Orotate + 5-Phospho-alpha-D-ribose 1-diphosphate → Orotidine 5-phosphate + Diphosphate in the cytosol. Orotidine-5-phosphate pyrophosphate phosphoribosyltransferase (EC 2.4.2.10), encoded by 1154888.3.1757_13.peg. MetaNetX MNXR69599.
- H+ + Orotidine 5-phosphate → CO2 + UMP in the cytosol. Orotidine-5-Phosphate Decarboxylase (EC 4.1.1.23), encoded by 1154888.3.1758_14.peg. Rhea 11599; KEGG R00965; MetaNetX MNXR102190.
- ATP + Uridine → ADP + H+ + UMP in the cytosol. Uridine Kinase (ATP:Uridine) (EC 2.7.1.213, 2.7.1.48), encoded by SAG0194_RS120740 or udk. KEGG R00964; MetaNetX MNXR105162.
- Cytidine + dCTP → CMP + dCDP + H+ in the cytosol. cytidine kinase (dCTP:Cytidine) (EC 2.7.1.48), encoded by SAG0194_RS120740. MetaNetX MNXR73903.
- Cytidine + dUTP → CMP + dUDP + H+ in the cytosol. cytidine kinase (dUTP:Cytidine) (EC 2.7.1.48), encoded by SAG0194_RS120740. MetaNetX MNXR73904.
- Cytidine + dATP → CMP + dADP + H+ in the cytosol. cytidine kinase (dATP:Cytidine) (EC 2.7.1.48), encoded by SAG0194_RS120740. MetaNetX MNXR59265.
- Cytidine + dGTP → CMP + dGDP + H+ in the cytosol. cytidine kinase (dGTP:Cytidine) (EC 2.7.1.48), encoded by SAG0194_RS120740. MetaNetX MNXR73843.
- Cytidine + dTTP → CMP + dTDP + H+ in the cytosol. cytidine kinase (dTTP:Cytidine) (EC 2.7.1.48), encoded by SAG0194_RS120740. MetaNetX MNXR73844.
- GTP + Uridine → GDP + H+ + UMP in the cytosol. uridine kinase (GTP:Uridine) (EC 2.7.1.48), encoded by SAG0194_RS120740 or udk. KEGG R00968; MetaNetX MNXR105163.
- ITP(3-) + Uridine → H+ + IDP(3-) + UMP in the cytosol. uridine kinase (ITP:Uridine) (EC 2.7.1.48), encoded by SAG0194_RS120740 or udk. KEGG R00970; MetaNetX MNXR105164.
- Uridine + UTP → H+ + UDP + UMP in the cytosol. uridine kinase (UTP:Uridine) (EC 2.7.1.48), encoded by SAG0194_RS120740. MetaNetX MNXR73712.
- dCTP + Uridine → dCDP + H+ + UMP in the cytosol. uridine kinase (dCTP:Uridine) (EC 2.7.1.48), encoded by SAG0194_RS120740. MetaNetX MNXR73895.
- dUTP + Uridine → dUDP + H+ + UMP in the cytosol. uridine kinase (dUTP:Uridine) (EC 2.7.1.48), encoded by SAG0194_RS120740. MetaNetX MNXR73896.
- dATP + Uridine → dADP + H+ + UMP in the cytosol. uridine kinase (dATP:Uridine) (EC 2.7.1.48), encoded by SAG0194_RS120740. MetaNetX MNXR59266.
- dGTP + Uridine → dGDP + H+ + UMP in the cytosol. uridine kinase (dGTP:Uridine) (EC 2.7.1.48), encoded by SAG0194_RS120740. MetaNetX MNXR73814.
- dTTP + Uridine → dTDP + H+ + UMP in the cytosol. uridine kinase (dTTP:Uridine) (EC 2.7.1.48), encoded by SAG0194_RS120740. MetaNetX MNXR73845.
- alpha-D-Ribose 5-phosphate + uracil ⇌ H2O + Pseudouridine 5-phosphate in the cytosol. yUMP synthetase (EC 4.2.1.70), encoded by (SAG0194_RS116970 and SAG0194_RS113570) or (unknown gene and SAG0194_RS115440 and unknown gene and (SAG0194_RS111545 or WP_001222207.1) and (SAG0194_RS112760 or SAG0194_RS120625) and unknown gene). MetaNetX MNXR70083.

Genes: 1154888.3.1755_5.peg, 1154888.3.1297_4.peg, 1154888.3.1298_1.peg, 1154888.3.1753_1.peg, 1154888.3.1754_4.peg, 1154888.3.999_19.peg, 1154888.3.14_9.peg, 1154888.3.1735_6.peg, 1154888.3.1756_6.peg, 1154888.3.2045_6.peg, 1154888.3.1758_14.peg, 1154888.3.1757_13.peg, SAG0194_RS120740, udk, SAG0194_RS116970, SAG0194_RS113570, SAG0194_RS115440, SAG0194_RS111545, WP_001222207.1, SAG0194_RS112760, SAG0194_RS120625